One subsystem of lane122s000519_bin.2.s (franciscozorrilla/soil_auxo), a genome-scale metabolic model of an organism or community that the file does not name: 9 reactions and 10 genes.
The model file names no subsystems; reactions are grouped by the subsystem or pathway that their identifiers have in BiGG, VMH, KEGG or MetaCyc, so a group may be only a fragment of its pathway.

reaction | equation | compartment | EC | gene rule | PMID
Phosphoglycerate dehydrogenase | 3-Phospho-D-glycerate + NAD+ → 3-Phosphohydroxypyruvate + H+ + NADH | cytosol | 1.1.1.95 | NODE_3_length_725751_cov_64_567532_556 | -
Phosphoserine transaminase | 3-Phosphohydroxypyruvate + L-Glutamate → 2-Oxoglutarate + O-Phospho-L-serine | cytosol | 2.6.1.52 | NODE_2_length_783444_cov_68_266427_682 | -
Phosphoserine phosphatase (L-serine) | H2O + O-Phospho-L-serine → Phosphate + L-Serine | cytosol | 3.1.3.3 | NODE_15_length_37419_cov_82_845911_4 | -
Glycine hydroxymethyltransferase, reversible | L-Serine + 5,6,7,8-Tetrahydrofolate ⇌ Glycine + H2O + 5,10-Methylenetetrahydrofolate | cytosol | 2.1.2.1 | NODE_1_length_853921_cov_84_003566_565 | -
Glycine C-acetyltransferase | Acetyl-CoA + Glycine ⇌ L-2-Amino-3-oxobutanoate + CoA | cytosol | 2.3.1.29, 2.3.1.37 | NODE_2_length_783444_cov_68_266427_36 | -
L-serine dehydrogenase | NADP+ + L-Serine ⇌ 2-Aminomalonate semialdehyde + H+ + NADPH | cytosol | 1.1.1.276 | NODE_3_length_725751_cov_64_567532_489 | -
L-serine deaminase | L-Serine → Ammonium + Pyruvate | cytosol | 4.3.1.15, 4.3.1.17, 4.3.1.19 | NODE_2_length_783444_cov_68_266427_156 and NODE_2_length_783444_cov_68_266427_157 | -
Sarcosine oxidase | H2O + O2 + Sarcosine → Formaldehyde + Glycine + Hydrogen peroxide | cytosol | 1.5.3.1 | NODE_2_length_783444_cov_68_266427_537 | -
L-threonine dehydrogenase | NAD+ + L-Threonine → L-2-Amino-3-oxobutanoate + H+ + NADH | cytosol | 1.1.1.103 | NODE_2_length_783444_cov_68_266427_37 | -

Subsystem: Glycine and Serine Metabolism